Cardiolipin Biosynthesis CL(i-12:0/17:0/a-17:0/i-22:0) (SMP0224743)

Organism: Homo sapiens
Category: Metabolite Pathway / Metabolic

Description:
Cardiolipin (CL) is an important component of the inner mitochondrial membrane where it constitutes about 20% of the total lipid composition. It is essential for the optimal function of numerous enzymes that are involved in mitochondrial energy metabolism (Wikipedia). Cardiolipin biosynthesis occurs mainly in the mitochondria, but there also exists an alternative synthesis route for CDP-diacylglycerol that takes place in the endoplasmic reticulum. This second route may supplement this pathway. All membrane-localized enzymes are coloured dark green in the image. First, dihydroxyacetone phosphate (or glycerone phosphate) from glycolysis is used by the cytosolic enzyme glycerol-3-phosphate dehydrogenase [NAD(+)] to synthesize sn-glycerol 3-phosphate. Second, the mitochondrial outer membrane enzyme glycerol-3-phosphate acyltransferase esterifies an acyl-group to the sn-1 position of sn-glycerol 3-phosphate to form 1-acyl-sn-glycerol 3-phosphate (lysophosphatidic acid or LPA). Third, the enzyme 1-acyl-sn-glycerol-3-phosphate acyltransferase converts LPA into phosphatidic acid (PA or 1,2-diacyl-sn-glycerol 3-phosphate) by esterifying an acyl-group to the sn-2 position of the glycerol backbone. PA is then transferred to the inner mitochondrial membrane to continue cardiolipin synthesis. Fourth, magnesium-dependent phosphatidate cytidylyltransferase catalyzes the conversion of PA into CDP-diacylglycerol. Fifth, CDP-diacylglycerol--glycerol-3-phosphate 3-phosphatidyltransferase synthesizes phosphatidylglycerophosphate (PGP). Sixth, phosphatidylglycerophosphatase and protein-tyrosine phosphatase dephosphorylates PGP to form phosphatidylglycerol (PG). Last, cardiolipin synthase catalyzes the synthesis of cardiolipin by transferring a phosphatidyl group from a second CDP-diacylglycerol to PG. It requires a divalent metal cation cofactor.

Reactions among these elements:
1. Dihydroxyacetone phosphate + NADH => Glycerol 3-phosphate + NAD; catalyst: Glycerol-3-phosphate dehydrogenase [NAD(+)], cytoplasmic (GPD1)
2. Isododecanoyl-CoA + Glycerol 3-phosphate => Coenzyme A + LysoPA(i-12:0/0:0); catalyst: Glycerol-3-phosphate acyltransferase (GPAM)

Proteins:
Glycerol-3-phosphate dehydrogenase [NAD(+)], cytoplasmic (GPD1, P21695); 1-Acyl-sn-glycerol-3-phosphate acyltransferase epsilon (AGPAT5, Q9NUQ2); Phosphatidate cytidylyltransferase 2 (CDS2, O95674); CDP-diacylglycerol--glycerol-3-phosphate 3-phosphatidyltransferase, mitochondrial (PGS1, Q32NB8); Phosphatidylglycerophosphatase and protein-tyrosine phosphatase 1 (PTPMT1, Q8WUK0); Cardiolipin synthase (CRLS1, Q9UJA2); Glycerol-3-phosphate acyltransferase

Genes in the diagram:
GPAM

Metabolites:
CDP-DG(a-17:0/i-22:0); Coenzyme A; Cytidine monophosphate; Cytidine triphosphate; Dihydroxyacetone phosphate; Glycerol 3-phosphate; Heptadecanoyl-CoA; Hydrogen Ion; Isododecanoyl-CoA; LysoPA(i-12:0/0:0); NAD; NADH; PG(16:0/16:0); Phosphate; Pyrophosphate; Water

References:
PMID 16678169, PMID 21173190, PMID 22409430, PMID 16460752, PMID 24549054, PMID 7772607, PMID 14702039, PMID 17974005